One subsystem of AAA278I18_SEED_model (joshamilton/Hamilton_acI_2017), a genome-scale metabolic model of an organism or community that the file does not name: 8 reactions and 5 genes.
The model file names no subsystems; reactions are grouped by the subsystem or pathway that their identifiers have in BiGG, VMH, KEGG or MetaCyc, so a group may be only a fragment of its pathway.

1. (3R)-3-Hydroxyoctanoyl-[acyl-carrier-protein]:NADP+ oxidoreductase, EC 2.3.1.86
   (R)-3-Hydroxyoctanoyl-[acyl-carrier protein] + NADP <-> H+ + 3-oxooctanoyl-acp + NADPH  (cytosol_0)
   Genes: AAA278I18_CDS_1141 or AAA278I18_CDS_1613 or AAA278I18_CDS_1543 or AAA278I18_CDS_1252

2. (3R)-3-Hydroxytetradecanoyl-[acyl-carrier-protein]:NADP+, EC 2.3.1.86
   HMA + NADP <-> H+ + 3-oxotetradecanoyl-acp + NADPH  (cytosol_0)
   Genes: AAA278I18_CDS_1141 or AAA278I18_CDS_1613 or AAA278I18_CDS_1543 or AAA278I18_CDS_1252

3. (3R)-3-Hydroxyhexanoyl-[acyl-carrier-protein]:NADP+ oxidoreductase, EC 2.3.1.86
   NADP + D-3-Hydroxyhexanoyl-[acp] <-> H+ + 3-Oxohexanoyl-[acp] + NADPH  (cytosol_0)
   Genes: AAA278I18_CDS_1141 or AAA278I18_CDS_1613 or AAA278I18_CDS_1543 or AAA278I18_CDS_1252

4. (3R)-3-Hydroxydodecanoyl-[acyl-carrier-protein]:NADP+ oxidoreductase, EC 2.3.1.86
   NADP + D-3-Hydroxydodecanoyl-[acp] <-> 3-oxododecanoyl-acp + H+ + NADPH  (cytosol_0)
   Genes: AAA278I18_CDS_1141 or AAA278I18_CDS_1613 or AAA278I18_CDS_1543 or AAA278I18_CDS_1252

5. (3R)-3-Hydroxypalmitoyl-[acyl-carrier-protein]:NADP+ oxidoreductase, EC 2.3.1.86
   R-3-hydroxypalmitoyl-acyl-carrierprotein- + NADP <-> 3-oxohexadecanoyl-acp + H+ + NADPH  (cytosol_0)
   Genes: AAA278I18_CDS_1141 or AAA278I18_CDS_1613 or AAA278I18_CDS_1543 or AAA278I18_CDS_1252

6. (3R)-3-Hydroxybutanoyl-[acyl-carrier protein]:NADP+ oxidoreductase, EC 2.3.1.86
   NADP + (R)-3-Hydroxybutanoyl-[acyl-carrier protein] <-> H+ + Acetoacetyl-ACP + NADPH  (cytosol_0)
   Genes: AAA278I18_CDS_1141 or AAA278I18_CDS_1613 or AAA278I18_CDS_1543 or AAA278I18_CDS_1252

7. (3R)-3-Hydroxydecanoyl-[acyl-carrier-protein]:NADP+ oxidoreductase, EC 2.3.1.86
   (R)-3-Hydroxydecanoyl-[acyl-carrier protein] + NADP <-> H+ + 3-oxodecanoyl-acp + NADPH  (cytosol_0)
   Genes: AAA278I18_CDS_1141 or AAA278I18_CDS_1613 or AAA278I18_CDS_1543 or AAA278I18_CDS_1252

8. Palmitate:CoA ligase (AMP-forming), EC 6.2.1.3
   H+ + ATP + Palmitate + CoA -> Palmitoyl-CoA + AMP + PPi  (cytosol_0)
   Genes: AAA278I18_CDS_1328

Subsystem: Fatty acid biosynthesis